One subsystem of Plasmodium cynomolgi strain B_GCF_000321355.1.faa (wupeng1998/PEAR), a genome-scale metabolic model of Plasmodium cynomolgi strain B: 8 reactions and 7 genes.
The model file names no subsystems; reactions are grouped by the subsystem or pathway that their identifiers have in BiGG, VMH, KEGG or MetaCyc, so a group may be only a fragment of its pathway.

- 2-Amino-4-hydroxy-6-(erythro-1,2,3-trihydroxypropyl)dihydropteridine triphosphate + 3 H2O → Dihydroneopterin + 2 H+ + 3 Phosphate in the cytosol. Alkaline phosphatase  Dihydroneopterin (EC 3.1.3.1), encoded by XP_004225037.1 or XP_004225039.1.
- 2 Amino 4 hydroxy 6 hydroxymethyl 7 8 dihydropteridine + ATP → 2 Amino 4 hydroxy 6 hydroxymethyl 7 8 dihydropteridine diphosphate + AMP + H+ in the cytosol. 2-amino-4-hydroxy-6-hydroxymethyldihydropteridine diphosphokinase, encoded by XP_004224893.1.
- 2 Amino 4 hydroxy 6 hydroxymethyl 7 8 dihydropteridine diphosphate + 4-Aminobenzoate → Dihydropteroate + Diphosphate in the cytosol. Dihydropteroate synthase (EC 2.5.1.15), encoded by XP_004224893.1.
- Glycine + Nicotinamide adenine dinucleotide + 5,6,7,8-Tetrahydrofolate → CO2 + 5,10-Methylenetetrahydrofolate + Nicotinamide adenine dinucleotide - reduced + Ammonium in the cytosol. Glycine Cleavage System (EC 1.4.4.2, 1.8.1.4, 2.1.2.10), no gene assigned.
- 5,10-Methylenetetrahydrofolate + Nicotinamide adenine dinucleotide phosphate ⇌ 5,10-Methenyltetrahydrofolate + Nicotinamide adenine dinucleotide phosphate - reduced in the cytosol. Methylenetetrahydrofolate dehydrogenase (NADP) (EC 1.5.1.5), encoded by XP_004223199.1.
- H2O + 5,10-Methenyltetrahydrofolate ⇌ 10-Formyltetrahydrofolate + H+ in the cytosol. Methenyltetrahydrofolate cyclohydrolase (EC 1.5.1.15, 3.5.4.9), encoded by XP_004223199.1.
- H2O + 5,10-Methenyltetrahydrofolate → 5-Formyltetrahydrofolate + H+ in the cytosol. Tetrahydrofolate aminomethyltransferase (EC 2.1.2.10), encoded by XP_004223077.1 or XP_004223576.1 or XP_004224011.1.
- 2 H+ + 5,10-Methylenetetrahydrofolate + Nicotinamide adenine dinucleotide phosphate - reduced → 5-Methyltetrahydrofolate + Nicotinamide adenine dinucleotide phosphate in the cytosol. 5 10 methylenetetrahydrofolatereductase  NADPH (EC 1.5.1.20), no gene assigned.

Subsystem: Folate Metabolism